AGORA2 Serratia marcescens WW4: Urea cycle
Organism: Serratia marcescens WW4
7 reactions and 7 genes.

1. N-acetylglutamate synthase (ACGS), EC 2.3.1.1
   Acetyl-CoA + L-glutamate => N-acetyl-L-glutamate(2-) + Coenzyme A + proton  (cytosol)
   Genes: SMWW4_RS19860

2. Acetylornithine deacetylase, reversible (ACODAr), EC 3.5.1.14, 3.5.1.16
   N(2)-acetyl-L-ornithine + Water <=> Acetate + Ornithine  (cytosol)
   Genes: SMWW4_RS23865

3. ornithine carbamoyltransferase (OCBT), EC 2.1.3.3
   Carbamoyl phosphate + Ornithine <=> L-citrulline + proton + hydrogenphosphate  (cytosol)
   Genes: SMWW4_RS02525

4. Ornithine Decarboxylase (ORNDC), EC 4.1.1.17
   proton + Ornithine => Carbon dioxide + Putrescine  (cytosol)
   Genes: SMWW4_RS02360 or SMWW4_RS20920

5. Spermidine Synthase (SPMS), EC 2.5.1.16
   S-Adenosylmethioninamine + Putrescine => 5-Methylthioadenosine + proton + Spermidine  (cytosol)
   Genes: SMWW4_RS20730

6. N-acetyl-g-glutamyl-phosphate reductase (AGPR), EC 1.2.1.38
   2-acetamido-5-oxopentanoate + Nicotinamide adenine dinucleotide phosphate + hydrogenphosphate <=> N-acetyl-L-gamma-glutamyl phosphate(3-) + proton + Nicotinamide adenine dinucleotide phosphate - reduced  (cytosol)
   Genes: SMWW4_RS23860

7. L-Glutamate 5-Semialdehyde Dehydratase (Spontaneous) (G5SADs)
   L-Glutamate 5-semialdehyde => 1-Pyrroline-5-carboxylate + Water + proton  (cytosol)